One subsystem of Path2Models BMID000000141587, a genome-scale metabolic model of Corynebacterium diphtheriae (strain BH8): 23 reactions and 36 genes.
The model assigns no subsystems; reactions are grouped by the KEGG pathway of their KEGG reaction, so a group may be only a fragment of its pathway. Arrows are two-way because the pipeline did not curate directions.

reaction | equation | compartment | EC | gene rule | PMID
D-fructose-1,6-bisphosphate D-glyceraldehyde-3-phosphate-lyase (glycerone-phosphate-forming) | D-fructofuranose 1,6-bisphosphate(4-) <=> D-glyceraldehyde 3-phosphate + glycerone phosphate | intracellular | 4.1.2.13 | CDBH8_2054 or MetaCyc_GHAI_2108_MONOMER | -
2-deoxy-D-ribose-5-phosphate acetaldehyde-lyase (D-glyceraldehyde-3-phosphate-forming) | D-glyceraldehyde 3-phosphate + acetaldehyde <=> 2-deoxy-D-ribofuranose 5-phosphate(2-) | intracellular | 4.1.2.4 | CDBH8_0225 or MetaCyc_GHAI_236_MONOMER | -
R02750 | H(+) + 2-deoxy-D-ribofuranose 5-phosphate(2-) + ADP <=> ATP + Deoxyribose | intracellular | 2.7.1.15 | CDBH8_0613 | -
2-deoxy-D-ribose 1-phosphate 1,5-phosphomutase | 2-deoxy-alpha-D-ribose 1-phosphate(2-) <=> 2-deoxy-D-ribofuranose 5-phosphate(2-) | intracellular | 5.4.2.7 | MetaCyc_GHAI_237_MONOMER | -
Sedoheptulose-7-phosphate:D-glyceraldehyde-3-phosphate glycolaldehyde transferase | sedoheptulose 7-phosphate(2-) + D-glyceraldehyde 3-phosphate <=> D-xylulose 5-phosphate(2-) + D-ribose 5-phosphate | intracellular | 2.2.1.1 | CDBH8_1279 or MetaCyc_GHAI_1312_MONOMER | -
ATP:D-ribose-5-phosphate diphosphotransferase | H(+) + AMP + 5-phosphoribosyl diphosphate <=> ATP + D-ribose 5-phosphate | intracellular | 2.7.6.1 | CDBH8_0855 or MetaCyc_GHAI_877_MONOMER | -
ATP:D-ribose 5-phosphotransferase | H(+) + ADP + D-ribose 5-phosphate <=> ATP + beta-D-ribose | intracellular | 2.7.1.15 | CDBH8_0613 | -
D-ribose-5-phosphate aldose-ketose-isomerase | D-ribulose 5-phosphate(2-) <=> D-ribose 5-phosphate | intracellular | 5.3.1.20, 5.3.1.6 | CDBH8_1768 or MetaCyc_GHAI_1810_MONOMER | -
D-Ribose 1,5-phosphomutase | alpha-D-ribose 1-phosphate(2-) <=> D-ribose 5-phosphate | intracellular | 5.4.2.2, 5.4.2.7 | CDBH8_1846 | -
D-Ribulose-5-phosphate 3-epimerase | D-xylulose 5-phosphate(2-) <=> D-ribulose 5-phosphate(2-) | intracellular | 5.1.3.1 | CDBH8_1297 or MetaCyc_GHAI_1330_MONOMER | -
6-phospho-D-gluconate:NADP+ 2-oxidoreductase (decarboxylating) | CO(2) + D-ribulose 5-phosphate(2-) + NADPH <=> 6-phosphonatooxy-D-gluconate + NADP(+) | intracellular | 1.1.1.-, 1.1.1.44 | CDBH8_1194 or MetaCyc_GHAI_1226_MONOMER | -
6-Phospho-D-glucono-1,5-lactone lactonohydrolase | H2O + 6-O-phosphono-D-glucono-1,5-lactone <=> H(+) + 6-phosphonatooxy-D-gluconate | intracellular | 3.1.1.31 | CDBH8_1283 or MetaCyc_GHAI_1316_MONOMER | -
ATP:D-Gluconate 6-phosphotransferase | H(+) + 6-phosphonatooxy-D-gluconate + ADP <=> ATP + D-gluconate | intracellular | 2.7.1.12 | CDBH8_0206 or MetaCyc_GHAI_216_MONOMER | -
D-glucose-6-phosphate:NADP+ 1-oxidoreductase | H(+) + 6-O-phosphono-D-glucono-1,5-lactone + NADPH <=> NADP(+) + beta-D-glucose 6-phosphate(2-) | intracellular | 1.1.1.49 | CDBH8_1281 or MetaCyc_GHAI_1314_MONOMER | -
alpha-D-Glucose 6-phosphate ketol-isomerase | alpha-D-glucose 6-phosphate(2-) <=> beta-D-glucose 6-phosphate(2-) | intracellular | 5.1.3.15, 5.3.1.9 | CDBH8_0789 or CDBH8_2340 | -
D-glyceraldehyde 3-phosphate:NADP+ oxidoreductase | H2O + NADP(+) + D-glyceraldehyde 3-phosphate <=> 2 H(+) + 3-phospho-D-glycerate + NADPH | intracellular | 1.2.1.9 | MetaCyc_GHAI_868_MONOMER or MetaCyc_GHAI_1320_MONOMER | -
D-Fructose 6-phosphate:D-glyceraldehyde-3-phosphate glycolaldehyde transferase | D-xylulose 5-phosphate(2-) + D-erythrose 4-phosphate(2-) <=> D-glyceraldehyde 3-phosphate + beta-D-fructofuranose 6-phosphate(2-) | intracellular | 2.2.1.1 | CDBH8_1279 or MetaCyc_GHAI_1312_MONOMER | -
sedoheptulose-7-phosphate:D-glyceraldehyde-3-phosphate glyceronetransferase | D-erythrose 4-phosphate(2-) + beta-D-fructofuranose 6-phosphate(2-) <=> sedoheptulose 7-phosphate(2-) + D-glyceraldehyde 3-phosphate | intracellular | 2.2.1.2 | CDBH8_1280 or MetaCyc_GHAI_1313_MONOMER | -
ATP:D-fructose-6-phosphate 1-phosphotransferase | H(+) + D-fructofuranose 1,6-bisphosphate(4-) + ADP <=> ATP + beta-D-fructofuranose 6-phosphate(2-) | intracellular | 2.7.1.11 | CDBH8_1067 or CDBH8_0889 or MetaCyc_GHAI_1091_MONOMER or MetaCyc_GHAI_1465_MONOMER | -
D-Fructose-1,6-bisphosphate 1-phosphohydrolase | H2O + D-fructofuranose 1,6-bisphosphate(4-) <=> beta-D-fructofuranose 6-phosphate(2-) + phosphate | intracellular | 3.1.3.11 | CDBH8_0889 or CDBH8_1067 or MetaCyc_GHAI_913_MONOMER | -
alpha-D-Glucose 6-phosphate ketol-isomerase | beta-D-fructofuranose 6-phosphate(2-) <=> alpha-D-glucose 6-phosphate(2-) | intracellular | 5.3.1.9 | CDBH8_0789 or MetaCyc_GHAI_811_MONOMER | -
ADP:D-fructose-6-phosphate 1-phosphotransferase | H(+) + AMP + D-fructofuranose 1,6-bisphosphate(4-) <=> ADP + beta-D-fructofuranose 6-phosphate(2-) | intracellular | 2.7.1.146 | CDBH8_0889 or CDBH8_1067 | -
ATP:(R)-glycerate 2-phosphotransferase | H(+) + 2-phospho-D-glycerate + ADP <=> D-glycerate + ATP | intracellular | 2.7.1.165, 2.7.1.31 | MetaCyc_GHAI_1572_MONOMER | -

Subsystem: Pentose phosphate pathway